One subsystem of 2014_5_22_model (marichards/methanococcus), a genome-scale metabolic model of an organism or community that the file does not name: 5 reactions and 6 genes.
The model file names no subsystems; reactions are grouped by the subsystem or pathway that their identifiers have in BiGG, VMH, KEGG or MetaCyc, so a group may be only a fragment of its pathway.

1. Sedoheptulose-7-phosphate:D-glyceraldehyde-3-phosphate, EC 2.2.1.1
   Sedoheptulose7-phosphate + Glyceraldehyde3-phosphate <-> D-Xylulose5-phosphate + ribose-5-phosphate  (cytosol)
   Genes: mmp1113 or mmp1115

2. D-Ribulose-5-phosphate 3-epimerase, EC 5.1.3.1
   D-Ribulose5-phosphate <-> D-Xylulose5-phosphate  (cytosol)
   Genes: mmp1114

3. ATP:D-ribose-5-phosphate pyrophosphotransferase, EC 2.7.6.1
   ATP + ribose-5-phosphate <-> AMP + PRPP  (cytosol)
   Genes: mmp0410

4. D-Ribose-5-phosphate ketol-isomerase, EC 5.3.1.6
   ribose-5-phosphate <-> D-Ribulose5-phosphate  (cytosol)
   Genes: mmp1189

5. Sedoheptulose-7-phosphate:D-glyceraldehyde-3-phosphate, EC 2.2.1.2
   Sedoheptulose7-phosphate + Glyceraldehyde3-phosphate <-> D-fructose-6-phosphate + D-Erythrose4-phosphate  (cytosol)
   Genes: mmp1308

Subsystem: Pentose phosphate pathway